One subsystem of Path2Models BMID000000142017, a genome-scale metabolic model of Clostridium kluyveri (strain ATCC 8527 / DSM 555 / NCIMB 10680): 1 reaction and 4 genes.
The model assigns no subsystems; reactions are grouped by the KEGG pathway of their KEGG reaction, so a group may be only a fragment of its pathway. Arrows are two-way because the pipeline did not curate directions.

1. Acetyl-CoA:carbon-dioxide ligase (ADP-forming), EC 6.4.1.2
   H(+) + malonyl-CoA(5-) + ADP + phosphate <-> acetyl-CoA(4-) + ATP + bicarbonate  (intracellular)
   Genes: CKL_0108 or CKL_0110 or CKL_0111 or CKL_0112
   KEGG R00742

Subsystem: Tetracycline biosynthesis